AGORA2 Staphylococcus aureus ST228 10497: Arginine and proline metabolism
Organism: Staphylococcus aureus ST228 10497
23 reactions and 24 genes.

- 5-Deoxyadenosine + H2O -> 5-deoxyribose + Adenine in the cytosol. 5-deoxyadenosine nuclosidase, no gene assigned.
- N-acetyl-L-glutamate(2-) + ATP -> N-acetyl-L-gamma-glutamyl phosphate(3-) + ADP in the cytosol. acetylglutamate kinase (EC 2.7.2.8), encoded by 1075077.3.153_19_1.peg. MetaNetX MNXR382.
- N(2)-acetyl-L-ornithine + 2-Oxoglutarate <-> 2-acetamido-5-oxopentanoate + L-glutamate in the cytosol. acetylornithine transaminase (EC 2.6.1.11), encoded by 1075077.3.154_7.peg. MetaNetX MNXR30610.
- S-Adenosyl-L-methionine + H+ -> S-Adenosylmethioninamine + CO2 in the cytosol. Adenosylmethionine Decarboxylase (EC 4.1.1.50), no gene assigned. Rhea 15984; KEGG R00178; MetaNetX MNXR95455.
- Allophanate + H2O + 3 H+ -> 2 CO2 + 2 Ammonium in the cytosol. allophanate hydrolase (EC 3.5.1.54), encoded by (Staphylococcus_aureus_ST228_10497__.RAST.CDS.1481 or Staphylococcus_aureus_ST228_10497__.RAST.CDS.669) and (Staphylococcus_aureus_ST228_10497__.RAST.CDS.1482 or Staphylococcus_aureus_ST228_10497__.RAST.CDS.668). MetaNetX MNXR81667.
- 4-Guanidinobutanamide + H2O -> 4-Guanidinobutanoate + Ammonium in the cytosol. amidase (EC 3.5.1.4), encoded by Staphylococcus_aureus_ST228_10497__.RAST.CDS.1877. MetaNetX MNXR81677.
- H2O + 2-Phenylacetamide -> Ammonium + phenylacetate in the cytosol. amidase (EC 3.5.1.4), encoded by Staphylococcus_aureus_ST228_10497__.RAST.CDS.1877. MetaNetX MNXR81678.
- Acetamide + H2O -> Acetate + Ammonium in the cytosol. amidase (EC 3.5.1.4), encoded by Staphylococcus_aureus_ST228_10497__.RAST.CDS.1877. MetaNetX MNXR81680.
- Acrylamide + H2O -> acrylate + Ammonium in the cytosol. amidase (EC 3.5.1.4), encoded by Staphylococcus_aureus_ST228_10497__.RAST.CDS.1877. MetaNetX MNXR81681.
- L-arginine + H2O -> L-citrulline + Ammonium in the cytosol. Arginine deiminase (EC 3.5.3.6), encoded by Staphylococcus_aureus_ST228_10497__.RAST.CDS.2499. MetaNetX MNXR81722.
- L-arginine + H+ -> agmatinium(2+) + CO2 in the cytosol. arginine decarboxylase (EC 4.1.1.19), encoded by Staphylococcus_aureus_ST228_10497__.RAST.CDS.431. MetaNetX MNXR778.
- agmatinium(2+) + H2O -> Putrescine + Urea in the cytosol. agmatinase (EC 3.5.3.11), no gene assigned. MetaNetX MNXR558.
- H2O + 2 H+ + Urea -> CO2 + 2 Ammonium in the cytosol. urease (EC 3.5.1.5), encoded by (Staphylococcus_aureus_ST228_10497__.RAST.CDS.2137 and Staphylococcus_aureus_ST228_10497__.RAST.CDS.2138 and Staphylococcus_aureus_ST228_10497__.RAST.CDS.2136) or (Staphylococcus_aureus_ST228_10497__.RAST.CDS.2140 and Staphylococcus_aureus_ST228_10497__.RAST.CDS.2139 and Staphylococcus_aureus_ST228_10497__.RAST.CDS.2142 and Staphylococcus_aureus_ST228_10497__.RAST.CDS.2141). MetaNetX MNXR84402.
- ATP + CO2 + Ammonium <-> ADP + Carbamoyl phosphate + 2 H+ in the cytosol. Carbamate kinase (EC 2.7.2.2), encoded by Staphylococcus_aureus_ST228_10497__.RAST.CDS.2495 or Staphylococcus_aureus_ST228_10497__.RAST.CDS.1035. MetaNetX MNXR81878.
- 2-Oxoglutarate + erythro-4-hydroxy-L-glutamate(1-) -> 4-hydroxy-2-oxoglutarate(2-) + L-glutamate in the cytosol. L-Erythro-4-Hydroxyglutamate:2-Oxoglutarate Aminotransferase (EC 2.6.1.1), encoded by Staphylococcus_aureus_ST228_10497__.RAST.CDS.1809. MetaNetX MNXR33771.
- 5-Methylthioadenosine + H2O -> 5-Methylthio-D-ribose + Adenine in the cytosol. methylthioadenosine nucleosidase (EC 3.2.2.16), encoded by Staphylococcus_aureus_ST228_10497__.RAST.CDS.1472 and Staphylococcus_aureus_ST228_10497__.RAST.CDS.1472. MetaNetX MNXR3638.
- L-arginine + H+ + NADPH + O2 -> H2O + NADP+ + N-(omega)-Hydroxyarginine in the cytosol. Nitric Oxide Synthase (Intermediate Forming) (EC 1.14.13.39), encoded by Staphylococcus_aureus_ST228_10497__.RAST.CDS.1787. MetaNetX MNXR102006.
- NADPH + 2 N-(omega)-Hydroxyarginine + 2 O2 -> 2 L-citrulline + 2 H2O + H+ + NADP+ + 2 Nitric oxide in the cytosol. N-(omega)-Hydroxyarginine,NADPH:oxygen oxidoreductase (nitric-oxide-forming) (EC 1.14.13.165), encoded by Staphylococcus_aureus_ST228_10497__.RAST.CDS.1787. MetaNetX MNXR79457.
- 2-Oxoglutarate + Ornithine -> L-Glutamate 5-semialdehyde + L-glutamate in the cytosol. ornithine transaminase (EC 2.6.1.13), encoded by Staphylococcus_aureus_ST228_10497__.RAST.CDS.157. MetaNetX MNXR32050.
- NADP+ + L-proline <-> 1-Pyrroline-5-carboxylate + 2 H+ + NADPH in the cytosol. L-ProlineNADP+ 5-oxidoreductase (EC 1.5.1.2), encoded by Staphylococcus_aureus_ST228_10497__.RAST.CDS.1376. MetaNetX MNXR7299.
- NAD+ + L-proline -> 1-Pyrroline-5-carboxylate + 2 H+ + NADH in the cytosol. L-ProlineNAD+ 5-Oxidoreductase (EC 1.5.1.2, 1.5.99.8), encoded by Staphylococcus_aureus_ST228_10497__.RAST.CDS.1376. Rhea 14108; KEGG R01248; MetaNetX MNXR102303.
- FAD + L-proline -> 1-Pyrroline-5-carboxylate + FADH2 + H+ in the cytosol. Proline Dehydrogenase (EC 1.5.-.-, 1.5.99.8), encoded by Staphylococcus_aureus_ST228_10497__.RAST.CDS.1635. KEGG R10507; MetaNetX MNXR103187.
- trans-4-hydroxy-L-proline + FAD <-> L-1-Pyrroline-3-hydroxy-5-carboxylate + FADH2 + H+ in the cytosol. Proline dehydrogenase (trans-4-Hydroxy-L-proline) (EC 1.5.99.8), encoded by Staphylococcus_aureus_ST228_10497__.RAST.CDS.1635. MetaNetX MNXR85051.